reduced_model_S24 (LewisLabUCSD/iCHO3K): OXIDATIVE PHOSPHORYLATION
Organism: an organism or community that the file does not name
4 reactions and 43 genes.

- 7.92 H+ [mitochondrion] + o2 [mitochondrion] + 4 ferrocytochrome c [mitochondrion] → 1.96 h2o [mitochondrion] + 4 ferricytochrome c [mitochondrion] + 4 H+ [mitochondrial intermembrane space] + 0.02 superoxide anion [mitochondrion]. cytochrome c oxidase, mitochondrial Complex IV, encoded by COX1 and COX2 and COX3 and LOC100770670 and LOC100757022 and LOC100765757 and LOC100768321 and LOC100764001 and LOC100757101 and (LOC100766809 or LOC100768457) and LOC113837268 and LOC103161269 and (LOC100756540 or LOC100767351) and (LOC100764866 or LOC100772782) and LOC103158861 and (LOC100756118 or LOC100759281) and LOC100755207 and LOC100767292 and LOC100764018 and LOC100762701 and LOC100761465 and LOC100759549 and LOC100766959 and LOC100761903 and LOC100756398 and LOC100763079 and LOC100772471 and LOC100751499 and LOC100758725 and LOC100758878 and LOC100768660 and LOC100769017.
- ubiquinone-10 + FADH2 → ubiquinol-10 + FAD in the mitochondrion. Complex II reaction for respiratory chain, encoded by Etfdh or (Etfb and Etfa).
- diphosphate + h2o → H+ + 2 phosphate in the cytosol. inorganic diphosphatase (EC 3.6.1.1), encoded by Ppa1 or Lhpp or Prune1.
- h2o + diphosphate → H+ + 2 phosphate in the mitochondrion. inorganic diphosphatase (EC 3.6.1.1), encoded by LOC100756805.